flavin biosynthesis III (fungi) in an organism or community that the file does not name
Subsystem of L_lactis_310 (DriesClose/Validation-PaRMMoSaHN), a genome-scale metabolic model of an organism or community that the file does not name. It holds 9 reactions and 5 genes.

1. GTP 7,8-8,9-dihydrolase (diphosphate-forming), EC 3.5.4.25
   3 H2O + GTP => PPi + 3 H+ + Formate + 2,5-Diamino-6-(5'-phosphoribosylamino)-4-pyrimidineone  (cytosol)
   Genes: MAHDIM_06030
   KEGG R00425; MetaNetX MNXR100455

2. 2,5-Diamino-6-hydroxy-4-(5-phosphoribosylamino)-pyrimidine 2-aminohydrolase, EC 3.5.4.26
   H2O + H+ + 2,5-Diamino-6-(5'-phosphoribosylamino)-4-pyrimidineone => NH3 + 5-Amino-6--5-phosphoribosylaminouracil  (cytosol)
   Genes: MAHDIM_06020
   KEGG R03459; MetaNetX MNXR97435

3. D-ribulose 5-phosphate formate-lyase (L-3,4-dihydroxybutan-2-one 4-phosphate-forming), EC 4.1.99.12
   D-Ribulose5-phosphate => H+ + Formate + 3-4-dihydroxy-2-butanone4-phosphate  (cytosol)
   Genes: MAHDIM_06030
   KEGG R07281; MetaNetX MNXR97178

4. 5-amino-6-(D-ribitylamino)uracil butanedionetransferase, EC 2.5.1.78
   4--1-D-Ribitylamino-5-aminouracil + 3-4-dihydroxy-2-butanone4-phosphate <=> 2 H2O + Phosphate + H+ + 6-7-Dimethyl-8--1-D-ribityllumazine  (cytosol)
   Genes: MAHDIM_06035
   KEGG R04457; MetaNetX MNXR97501

5. 6,7-Dimethyl-8-(1-D-ribityl)lumazine:6,7-dimethyl-8-(1-D-ribityl)lumazine 2,3-butanediyltransferase, EC 2.5.1.9
   H+ + 2 6-7-Dimethyl-8--1-D-ribityllumazine => Riboflavin + 4--1-D-Ribitylamino-5-aminouracil  (cytosol)
   Genes: MAHDIM_06025
   KEGG R00066; MetaNetX MNXR103430

6. ATP:riboflavin 5'-phosphotransferase, EC 2.7.1.26
   Riboflavin + ATP => H+ + ADP + FMN  (cytosol)
   Genes: MAHDIM_06435
   KEGG R00549; MetaNetX MNXR103429

7. ATP:FMN adenylyltransferase, EC 2.7.7.2
   ATP + FMN <=> PPi + FAD  (cytosol)
   Genes: MAHDIM_06435
   KEGG R00161; MetaNetX MNXR95501

8. 2,5-diamino-6-ribitylamino-4(3H)-pyrimidinone 5'-phosphate deaminase, EC 3.5.4.26
   H2O + H+ + 2,5-diamino-6-ribitylamino-4(3H)-pyrimidinone 5'-phosphate => NH3 + 5-Amino-6--5-phosphoribitylaminouracil  (cytosol)
   Genes: MAHDIM_06020
   KEGG R09377; MetaNetX MNXR112805

9. pyrimidine phosphatase, EC 3.1.3.104
   H2O + 5-Amino-6--5-phosphoribitylaminouracil => Phosphate + 4--1-D-Ribitylamino-5-aminouracil  (cytosol)
   KEGG R07280; MetaNetX MNXR96145